One subsystem of AGORA2 Helicobacter pylori GAM115Ai, a genome-scale metabolic model of Helicobacter pylori GAM115Ai, version 2.01: 57 reactions and 29 genes.
Reactions are grouped by the subsystem they have in other AGORA2 strains.

1. 2,3-Cyclic UMP 3-nucleotidohydrolase, EC 3.1.4.16
   2,3-cyclic UMP(1-) + H2O -> 3-UMP(2-) + H+  (cytoplasm)
   Genes: HMPREF1397_RS09245
   MetaNetX MNXR34

2. 2,3-Cyclic CMP 3-nucleotidohydrolase, EC 3.1.4.16
   2,3-Cyclic CMP + H2O -> 3-cmp + H+  (cytoplasm)
   Genes: HMPREF1397_RS09245
   MetaNetX MNXR35

3. 2,3-Cyclic AMP 3-nucleotidohydrolase, EC 3.1.4.16
   2,3-Cyclic AMP + H2O -> 3-AMP(2-) + H+  (cytoplasm)
   Genes: HMPREF1397_RS09245
   MetaNetX MNXR36

4. 2,3-Cyclic GMP 3-nucleotidohydrolase, EC 3.1.4.16
   2,3-Cyclic GMP + H2O -> 3-GMP + H+  (cytoplasm)
   Genes: HMPREF1397_RS09245
   MetaNetX MNXR37

5. Adenylate Kinase, EC 2.7.4.3
   AMP + ATP <-> 2 ADP  (cytoplasm)
   Genes: 1159025.3.1518_17.peg
   Rhea 12976; KEGG R00127; MetaNetX MNXR95450

6. adenylate kinase (Inorganic triphosphate), EC 2.7.4.3
   AMP + triphosphate(5-) <-> ADP + Diphosphate  (cytoplasm)
   Genes: HMPREF1397_RS06755 or WP_000811245.1
   MetaNetX MNXR480

7. Adentylate Kinase (GTP), EC 2.7.4.10, 2.7.4.4
   AMP + GTP <-> ADP + GDP  (cytoplasm)
   Genes: 1159025.3.1518_17.peg
   MetaNetX MNXR95452

8. 3, 5-Bisphosphate Nucleotidase, EC 3.1.3.7, 3.1.3.97
   H2O + adenosine 3,5-bismonophosphate(4-) -> AMP + phosphate  (cytoplasm)
   Rhea 10043; KEGG R00188; MetaNetX MNXR96321

9. Cytidylate Kinase (CMP), EC 2.7.4.14, 2.7.4.25
   ATP + CMP <-> ADP + CDP  (cytoplasm)
   Rhea 11603; KEGG R00512; MetaNetX MNXR97047

10. adenylate kinase (CTP)
   AMP + CTP <-> ADP + CDP  (cytoplasm)
   Genes: 1159025.3.1518_17.peg

11. Nucleoside-Diphosphate Kinase (ATP:CDP), EC 2.7.4.6
   ATP + CDP <-> ADP + CTP  (cytoplasm)
   Genes: HMPREF1397_RS09535 or WP_001930531.1
   Rhea 25240; KEGG R00570; MetaNetX MNXR101936

12. dCTP deaminase, EC 3.5.4.13
   CTP + H2O + H+ -> Ammonium + UTP  (cytoplasm)
   Genes: HMPREF1397_RS08805 or WP_001933033.1
   MetaNetX MNXR82167

13. CTP Synthase (NH3), EC 6.3.4.2
   ATP + Ammonium + UTP -> ADP + CTP + 2 H+ + phosphate  (cytoplasm)
   Genes: HMPREF1397_RS05955
   Rhea 16600; KEGG R00571; MetaNetX MNXR96944

14. Nucleoside-Diphosphate Kinase (ATP:UDP), EC 2.7.4.6
   ATP + UDP <-> ADP + UTP  (cytoplasm)
   Genes: 1159025.3.746_16.peg
   Rhea 25101; KEGG R00156; MetaNetX MNXR101935

15. Uridine triphosphate:AMP phosphotransferase, EC 2.7.4.10
   AMP + UTP <-> ADP + UDP  (cytoplasm)
   Genes: 1159025.3.1518_17.peg
   MetaNetX MNXR73615

16. Ribonucleoside-Diphosphate Reductase (CDP), EC 1.17.4.1
   CDP + Reduced thioredoxin -> dCDP + H2O + Oxidized thioredoxin  (cytoplasm)
   Genes: HMPREF1397_RS08760 or HMPREF1397_RS08975
   KEGG R02024; MetaNetX MNXR104064

17. adenylate kinase (dCTP)
   AMP + dCTP <-> ADP + dCDP  (cytoplasm)
   Genes: 1159025.3.1518_17.peg

18. Nucleoside-Diphosphate Kinase (ATP:dCDP), EC 2.7.4.6
   ATP + dCDP <-> ADP + dCTP  (cytoplasm)
   Genes: HMPREF1397_RS09535 or WP_001930531.1
   Rhea 27681; KEGG R02326; MetaNetX MNXR101939

19. dCTP deaminase, EC 3.5.4.13
   dCTP + H2O + H+ -> dUTP + Ammonium  (cytoplasm)
   Genes: HMPREF1397_RS08805 or WP_001933033.1
   Rhea 22683; KEGG R02325; MetaNetX MNXR97201

20. adenylate kinase (dUTP)
   AMP + dUTP <-> ADP + dUDP  (cytoplasm)
   Genes: 1159025.3.1518_17.peg

21. Nucleoside-Diphosphate Kinase (ATP:dUDP), EC 2.7.4.6
   ATP + dUDP <-> ADP + dUTP  (cytoplasm)
   Genes: HMPREF1397_RS09535 or WP_001930531.1
   Rhea 28585; KEGG R02331; MetaNetX MNXR101938

22. ATP:dUMP Phosphotransferase, EC 3.2.1.18
   ATP + dUMP <-> ADP + dUDP  (cytoplasm)
   Genes: HMPREF1397_RS03700 or WP_001058030.1 or WP_001932306.1
   MetaNetX MNXR70065

23. Deoxyguanylate Kinase (dGMP:ATP), EC 2.7.4.12, 2.7.4.13, 2.7.4.8
   ATP + dGMP <-> ADP + dGDP  (cytoplasm)
   Genes: HMPREF1397_RS03700 or WP_001058030.1 or WP_001058030.1 or HMPREF1397_RS03700
   Rhea 12700; KEGG R02090; MetaNetX MNXR97320

24. adenylate kinase (dGTP)
   AMP + dGTP <-> ADP + dGDP  (cytoplasm)
   Genes: 1159025.3.1518_17.peg

25. Nucleoside-Diphosphate Kinase (ATP:dGDP), EC 2.7.4.6
   ATP + dGDP <-> ADP + dGTP  (cytoplasm)
   Genes: HMPREF1397_RS09535 or WP_001930531.1
   Rhea 27693; KEGG R01857; MetaNetX MNXR96118

26. Deoxyuridine Phosphorylase, EC 2.4.2.1, 2.4.2.2, 2.4.2.3, 2.4.2.4
   Deoxyuridine + phosphate <-> 2-Deoxy-D-ribose 1-phosphate + uracil  (cytoplasm)
   Genes: HMPREF1397_RS08630 or WP_000725443.1 or WP_000187732.1 or WP_000922971.1
   Rhea 22827; KEGG R02484; MetaNetX MNXR97818

27. Nucleoside-Diphosphate Kinase (ATP:GDP), EC 2.7.4.6
   ATP + GDP <-> ADP + GTP  (cytoplasm)
   Genes: HMPREF1397_RS09535 or WP_001930531.1
   Rhea 27689; KEGG R00330; MetaNetX MNXR96119

28. Nucleoside-Diphosphate Kinase (ATP:DIDP), EC 2.7.4.6
   ATP + dIDP <-> ADP + dITP(4-)  (cytoplasm)
   Genes: WP_001930531.1
   Rhea 30942; KEGG R03530; MetaNetX MNXR101934

29. Nucleoside-Diphosphate Kinase (ATP:IDP), EC 2.7.4.6
   ATP + IDP(3-) <-> ADP + ITP(3-)  (cytoplasm)
   Genes: HMPREF1397_RS09535 or WP_001930531.1
   Rhea 30350; KEGG R00722; MetaNetX MNXR101941

30. ATP:nucleoside-phosphate phosphotransferase
   ATP + Nucleoside phosphate <-> ADP + Nucleoside diphosphate  (cytoplasm)
   Genes: WP_001058030.1 or HMPREF1397_RS03700

31. 5-Nucleotidase (dAMP), EC 3.1.3.5, 3.1.3.89
   dAMP(2-) + H2O -> 2-deoxyadenosine + phosphate  (cytoplasm)
   Genes: WP_001933141.1
   Rhea 29374; KEGG R02088; MetaNetX MNXR102036

32. 5-Nucleotidase (AMP), EC 3.1.3.5
   AMP + H2O -> Adenosine + phosphate  (cytoplasm)
   Genes: WP_001933141.1
   Rhea 29378; KEGG R00183; MetaNetX MNXR102037

33. Adenosine Kinase, EC 2.7.1.20, 2.7.1.74
   Adenosine + ATP -> ADP + AMP + H+  (cytoplasm)
   Genes: HMPREF1397_RS07650 or WP_001932851.1
   Rhea 20827; KEGG R00185; MetaNetX MNXR95456

34. Purine-Nucleoside Phosphorylase (Adenosine), EC 2.4.2.1
   Adenosine + phosphate <-> Adenine + alpha-D-Ribose 1-phosphate  (cytoplasm)
   Genes: HMPREF1397_RS08630 or WP_000725443.1 or WP_000187732.1 or WP_000922971.1
   Rhea 27645; KEGG R01561; MetaNetX MNXR103343

35. Purine-Nucleoside Phosphorylase (Xanthosine), EC 2.4.2.-, 2.4.2.1
   phosphate + xanthosine <-> alpha-D-Ribose 1-phosphate + Xanthine  (cytoplasm)
   Genes: HMPREF1397_RS08630 or WP_000187732.1 or WP_000922971.1 or WP_000725443.1
   Rhea 27641; KEGG R02297; MetaNetX MNXR103349

36. 5-Nucleotidase (dGMP), EC 3.1.3.5, 3.1.3.89
   dGMP + H2O -> Deoxyguanosine + phosphate  (cytoplasm)
   Genes: WP_001933141.1
   Rhea 29382; KEGG R01968; MetaNetX MNXR102038

37. guanosine-3,5-bis(diphosphate) 3-diphosphatase, EC 3.1.7.2
   H2O + Guanosine 3,5-bis(diphosphate) -> GDP + Diphosphate  (cytoplasm)
   Genes: HMPREF1397_RS03115
   MetaNetX MNXR69771

38. Ribonucleoside-Diphosphate Reductase (ADP), EC 1.17.4.1
   ADP + Reduced thioredoxin -> dADP + H2O + Oxidized thioredoxin  (cytoplasm)
   Genes: HMPREF1397_RS08760 or HMPREF1397_RS08975
   KEGG R02017; MetaNetX MNXR104060

39. adenylate kinase (dATP)
   AMP + dATP <-> ADP + dADP  (cytoplasm)
   Genes: 1159025.3.1518_17.peg

40. guanylate kinase (GMPdATP), EC 2.7.4.8
   dATP + GMP <-> dADP + GDP  (cytoplasm)
   Genes: HMPREF1397_RS03700 or WP_001058030.1
   MetaNetX MNXR69139

41. Nucleoside-Diphosphate Kinase (ATP:dADP), EC 2.7.4.6
   ATP + dADP <-> ADP + dATP  (cytoplasm)
   Genes: HMPREF1397_RS09535 or WP_001930531.1
   Rhea 27677; KEGG R01137; MetaNetX MNXR101940

42. ATP:AMP Phosphotransferase Ec:2.7.4.11
   ATP + dAMP(2-) <-> ADP + dADP  (cytoplasm)
   Genes: HMPREF1397_RS06755 or WP_000811245.1
   MetaNetX MNXR68634

43. Ribonucleoside-Diphosphate Reductase (GDP), EC 1.17.4.1
   GDP + Reduced thioredoxin -> dGDP + H2O + Oxidized thioredoxin  (cytoplasm)
   Genes: HMPREF1397_RS08760 or HMPREF1397_RS08975
   KEGG R02019; MetaNetX MNXR104062

44. Ribonucleoside-Diphosphate Reductase (UDP), EC 1.17.4.1
   Reduced thioredoxin + UDP -> dUDP + H2O + Oxidized thioredoxin  (cytoplasm)
   Genes: HMPREF1397_RS08760 or HMPREF1397_RS08975
   KEGG R02018; MetaNetX MNXR104066

45. Sulfate Adenylyltransferase, EC 2.7.7.4
   ATP + H+ + sulfate -> 5-adenylyl sulfate(2-) + Diphosphate  (cytoplasm)
   Genes: 1159025.3.1628_11.peg
   KEGG R00529; MetaNetX MNXR104240

46. Thymidylate Synthase, EC 2.1.1.45
   dUMP + 5,10-Methylenetetrahydrofolate -> 7,8-Dihydrofolate + dTMP  (cytoplasm)
   KEGG R02101; MetaNetX MNXR104889

47. DTMP Kinase, EC 2.7.4.12, 2.7.4.13, 2.7.4.9
   ATP + dTMP -> ADP + dTDP  (cytoplasm)
   Genes: HMPREF1397_RS05120 or WP_001932306.1
   Rhea 13520; KEGG R02094; MetaNetX MNXR97804

48. adenylate kinase (dTTP)
   AMP + dTTP <-> ADP + dTDP  (cytoplasm)
   Genes: 1159025.3.1518_17.peg

49. Nucleoside-Diphosphate Kinase (ATP:dTDP), EC 2.7.4.6
   ATP + dTDP <-> ADP + dTTP  (cytoplasm)
   Genes: HMPREF1397_RS09535 or WP_001930531.1
   Rhea 27685; KEGG R02093; MetaNetX MNXR101937

50. UMP Kinase, EC 2.7.4.14, 2.7.4.22, 2.7.4.4
   ATP + UMP <-> ADP + UDP  (cytoplasm)
   Genes: HMPREF1397_RS06755 or WP_000811245.1 or HMPREF1397_RS03700 or WP_001058030.1
   KEGG R00158; MetaNetX MNXR105118

51. Adenylosuccinate Synthase, EC 6.3.4.4
   L-aspartate + GTP + IMP -> N6-(1,2-Dicarboxyethyl)-AMP + GDP + 2 H+ + phosphate  (cytoplasm)
   Genes: 1159025.3.806.peg
   Rhea 15756; KEGG R01135; MetaNetX MNXR95495

52. Guanylate Kinase (GMP:ATP), EC 2.7.4.8
   ATP + GMP <-> ADP + GDP  (cytoplasm)
   Genes: HMPREF1397_RS03700 or WP_001058030.1 or WP_001058030.1 or HMPREF1397_RS03700
   Rhea 20783; KEGG R00332; MetaNetX MNXR100144

53. GMP Reductase, EC 1.7.1.7
   GMP + 2 H+ + NADPH -> IMP + NADP+ + Ammonium  (cytoplasm)
   Genes: 1159025.3.1678.peg
   Rhea 17188; KEGG R01134; MetaNetX MNXR100382

54. IMP Dehydrogenase, EC 1.1.1.205
   H2O + IMP + NAD+ -> H+ + NADH + Xanthosine 5-phosphate  (cytoplasm)
   Genes: 1159025.3.183_21.peg
   Rhea 11711; KEGG R01130; MetaNetX MNXR100830

55. GMP Synthase, EC 6.3.5.2
   ATP + L-glutamine + H2O + Xanthosine 5-phosphate -> AMP + L-glutamate + GMP + 2 H+ + Diphosphate  (cytoplasm)
   Genes: 1159025.3.1609_17.peg
   Rhea 11683; KEGG R01231; MetaNetX MNXR100384

56. 5-Nucleotidase (GMP), EC 3.1.3.5
   GMP + H2O -> Guanosine + phosphate  (cytoplasm)
   Genes: WP_001933141.1
   Rhea 27717; KEGG R01227; MetaNetX MNXR100381

57. 5-Nucleotidase (XMP), EC 3.1.3.5
   H2O + Xanthosine 5-phosphate -> phosphate + xanthosine  (cytoplasm)
   Genes: WP_001933141.1
   Rhea 28533; KEGG R02719; MetaNetX MNXR102029

Genes: HMPREF1397_RS09245, 1159025.3.1518_17.peg, HMPREF1397_RS06755, WP_000811245.1, HMPREF1397_RS07650, WP_001932851.1, 1159025.3.806.peg, HMPREF1397_RS05955, HMPREF1397_RS08805, WP_001933033.1, HMPREF1397_RS03700, WP_001058030.1, HMPREF1397_RS05120, WP_001932306.1, HMPREF1397_RS08630, WP_000725443.1, WP_000187732.1, WP_000922971.1, 1159025.3.1678.peg, 1159025.3.1609_17.peg, 1159025.3.183_21.peg, HMPREF1397_RS09535, WP_001930531.1, 1159025.3.746_16.peg, WP_001933141.1, HMPREF1397_RS03115, HMPREF1397_RS08760, HMPREF1397_RS08975, 1159025.3.1628_11.peg

Subsystem: Nucleotide interconversion